Lactobacillus kimchiensis strain DSM 24716 (Tjmoutinho/Lactobacillus): Phosphonate and phosphinate metabolism
Organism: Companilactobacillus kimchiensis
3 reactions and 3 genes.
The model file names no subsystems; reactions are grouped by the subsystem or pathway that their identifiers have in BiGG, VMH, KEGG or MetaCyc, so a group may be only a fragment of its pathway.

1. CTP:ethanolamine-phosphate cytidylyltransferase (rxn02961_c), EC 2.7.7.14
   CTP + Ciliatine ⇌ PPi + H+ + CMPciliatine  (cytosol)
   Genes: 993692_._3_._peg_._2428

2. (2-Aminoethyl)phosphonate:pyruvate aminotransferase (rxn02900_c), EC 2.6.1.37
   Pyruvate + Ciliatine ⇌ L-Alanine + Phosphonoacetaldehyde  (cytosol)
   Genes: 993692_._3_._peg_._1158

3. 2-Phosphonoacetaldehyde phosphonohydrolase (rxn00537_c), EC 3.11.1.1
   H2O + Phosphonoacetaldehyde → Phosphate + H+ + Acetaldehyde  (cytosol)
   Genes: 993692_._3_._peg_._1159

Genes: 993692_._3_._peg_._2428, 993692_._3_._peg_._1159, 993692_._3_._peg_._1158